D-Alanine metabolism in Lactobacillus johnsonii (strain FI9785)
Subsystem of Path2Models BMID000000141107, a genome-scale metabolic model of Lactobacillus johnsonii (strain FI9785). It holds 3 reactions and 7 genes.
The model assigns no subsystems; reactions are grouped by the KEGG pathway of their KEGG reaction, so a group may be only a fragment of its pathway. Arrows are two-way because the pipeline did not curate directions.

1. D-alanine:D-alanine ligase (ADP-forming), EC 6.3.2.4
   H(+) + D-alanyl-D-alanine + ADP + phosphate <-> 2 D-alanine zwitterion + ATP  (intracellular)
   Genes: FI9785_175 or MetaCyc_GJ95_113_MONOMER
   KEGG R01150

2. alanine racemase, EC 5.1.1.1
   D-alanine zwitterion <-> L-alanine zwitterion  (intracellular)
   Genes: FI9785_335
   KEGG R00401

3. D-Alanine:poly(ribitol phosphate) ligase (AMP-forming), EC 6.1.1.13
   H(+) + diphosphate(3-) + AMP + O-D-alanyl-poly(ribitol phosphate) <-> D-alanine zwitterion + poly(ribitol phosphate) + ATP  (intracellular)
   Genes: FI9785_1732 or FI9785_1734 or MetaCyc_GJ95_1703_MONOMER or MetaCyc_GJ95_1705_MONOMER
   KEGG R02718

Genes: FI9785_175, MetaCyc_GJ95_113_MONOMER, FI9785_335, FI9785_1732, FI9785_1734, MetaCyc_GJ95_1703_MONOMER, MetaCyc_GJ95_1705_MONOMER